# Cardiolipin Biosynthesis CL(10:0/13:0/i-14:0/i-24:0) (SMP0599165)

Organism: Rattus norvegicus
Category: Metabolite Pathway / Metabolic
Propagated by homology from SMP0177304

## Description
Cardiolipin (CL) is an important component of the inner mitochondrial membrane where it constitutes about 20% of the total lipid composition. It is essential for the optimal function of numerous enzymes that are involved in mitochondrial energy metabolism (Wikipedia). Cardiolipin biosynthesis occurs mainly in the mitochondria, but there also exists an alternative synthesis route for CDP-diacylglycerol that takes place in the endoplasmic reticulum. This second route may supplement this pathway. All membrane-localized enzymes are coloured dark green in the image. First, dihydroxyacetone phosphate (or glycerone phosphate) from glycolysis is used by the cytosolic enzyme glycerol-3-phosphate dehydrogenase [NAD(+)] to synthesize sn-glycerol 3-phosphate. Second, the mitochondrial outer membrane enzyme glycerol-3-phosphate acyltransferase esterifies an acyl-group to the sn-1 position of sn-glycerol 3-phosphate to form 1-acyl-sn-glycerol 3-phosphate (lysophosphatidic acid or LPA). Third, the enzyme 1-acyl-sn-glycerol-3-phosphate acyltransferase converts LPA into phosphatidic acid (PA or 1,2-diacyl-sn-glycerol 3-phosphate) by esterifying an acyl-group to the sn-2 position of the glycerol backbone. PA is then transferred to the inner mitochondrial membrane to continue cardiolipin synthesis. Fourth, magnesium-dependent phosphatidate cytidylyltransferase catalyzes the conversion of PA into CDP-diacylglycerol. Fifth, CDP-diacylglycerol--glycerol-3-phosphate 3-phosphatidyltransferase synthesizes phosphatidylglycerophosphate (PGP). Sixth, phosphatidylglycerophosphatase and protein-tyrosine phosphatase dephosphorylates PGP to form phosphatidylglycerol (PG). Last, cardiolipin synthase catalyzes the synthesis of cardiolipin by transferring a phosphatidyl group from a second CDP-diacylglycerol to PG. It requires a divalent metal cation cofactor.

## References
PMID 15057822, PMID 22673903, PMID 15489334, PMID 15632090